Ubiquinone and other terpenoid-quinone biosynthesis in Helicobacter pylori Puno135
Subsystem of AGORA2 Helicobacter pylori Puno135, a genome-scale metabolic model of Helicobacter pylori Puno135, version 2.01. It holds 19 reactions and 8 genes.
Reactions are grouped by the subsystem they have in other AGORA2 strains.

1. S-adenosylmethione:2-demthylmenaquinone methyltransferase (menaquinone 8)
   2-Demethylmenaquinone 8 + S-Adenosyl-L-methionine ⇌ S-Adenosyl-L-homocysteine + proton + Menaquinone 8  (cytoplasm)
   Genes: 1055529.4.1494.peg

2. Chorismate dehydratase
   chorismate → 3-[(1-Carboxyvinyl)oxy]benzoate + Water  (cytoplasm)
   Genes: 1055529.4.761.peg

3. Aminodeoxyfutalosine synthase
   3-[(1-Carboxyvinyl)oxy]benzoate + S-Adenosyl-L-methionine + Water → 6-Amino-6-deoxyfutalosine + Bicarbonate + L-methionine  (cytoplasm)
   Genes: 1055529.4.639.peg

4. Aminodeoxyfutalosine deaminase
   6-Amino-6-deoxyfutalosine + Water → Futalosinate + Ammonium  (cytoplasm)
   Genes: 1055529.4.87.peg

5. Futalosine hydrolase
   Futalosinate + Water → Dehypoxanthine futalosinate + Hypoxanthine  (cytoplasm)
   Genes: 1055529.4.87.peg

6. Dehypoxanthine futalosine:S-adenosyl-L-methionine oxidoreductase (cyclizing)
   S-Adenosyl-L-methionine + Dehypoxanthine futalosinate → Cyclic dehypoxanthine futalosine + 5-Deoxyadenosine + proton + L-methionine  (cytoplasm)
   Genes: 1055529.4.641.peg

7. 1,4-dihydroxy-6-naphthoate synthase (predicted reaction)
   Cyclic dehypoxanthine futalosine → 1,4-dihydroxy-6-naphthoate + D-Glyceraldehyde  (cytoplasm)
   Genes: 1055529.4.151.peg

8. 1,4-dihydroxy-6-naphthoate octaprenyltransferase (predicted reaction)
   1,4-dihydroxy-6-naphthoate + proton + all-trans-Octaprenyl diphosphate → 2-Demethylmenaquinol 8 + Carbon dioxide + Diphosphate  (cytoplasm)
   Genes: 1055529.4.1063.peg or 1055529.4.1383.peg

9. S-adenosylmethione:2-demthylmenaquinole methyltransferase (menaquinone 8), EC 2.1.1.163
   2-Demethylmenaquinol 8 + S-Adenosyl-L-methionine → S-Adenosyl-L-homocysteine + proton + Menaquinol 8  (cytoplasm)

10. Aminodeoxyfutalosine nucleosidase
   6-Amino-6-deoxyfutalosine + Water → Adenine + Dehypoxanthine futalosinate + proton  (cytoplasm)
   Genes: 1055529.4.87.peg

11. Chorismate pyruvate lyase, EC 4.1.3.40
   chorismate → 4-hydroxybenzoate + Pyruvate  (cytoplasm)

12. Hydroxybenzoate octaprenyltransferase, EC 2.5.1.39
   4-hydroxybenzoate + all-trans-Octaprenyl diphosphate → 3-Octaprenyl-4-hydroxybenzoate + Diphosphate  (cytoplasm)

13. Octaprenyl-hydroxybenzoate decarboxylase, EC 4.1.1.-
   3-Octaprenyl-4-hydroxybenzoate + proton → 2-Octaprenylphenol + Carbon dioxide  (cytoplasm)

14. 2-Octaprenylphenol hydroxylase (anaerobic)
   2-Octaprenylphenol + 2 ATP + 3 Water + Nicotinamide adenine dinucleotide → 2-Octaprenyl-6-hydroxyphenol + 2 ADP + 3 proton + Nicotinamide adenine dinucleotide - reduced + 2 hydrogenphosphate  (cytoplasm)

15. 2-octaprenyl-6-hydroxyphenol methylase, EC 2.1.1.222, 2.1.1.64
   2-Octaprenyl-6-hydroxyphenol + S-Adenosyl-L-methionine → 2-Octaprenyl-6-methoxyphenol + S-Adenosyl-L-homocysteine + proton  (cytoplasm)

16. 2-octaprenyl-6-methoxyphenol hydroxylase (anaerobic), EC 1.14.13.-
   2-Octaprenyl-6-methoxyphenol + 2 ATP + 3 Water + Nicotinamide adenine dinucleotide → 2-Octaprenyl-6-methoxy-1,4-benzoquinol + 2 ADP + 3 proton + Nicotinamide adenine dinucleotide - reduced + 2 hydrogenphosphate  (cytoplasm)

17. 2-Octaprenyl-6-methoxy-benzoquinol methylase, EC 2.1.1.201
   2-Octaprenyl-6-methoxy-1,4-benzoquinol + S-Adenosyl-L-methionine → 2-Octaprenyl-3-methyl-6-methoxy- 1,4-benzoquinol + S-Adenosyl-L-homocysteine + proton  (cytoplasm)

18. 2-Octaprenyl-3-methyl-6-methoxy-1,4-benzoquinol hydroxylase (anaerobic), EC 1.14.13.-
   2-Octaprenyl-3-methyl-6-methoxy- 1,4-benzoquinol + 2 ATP + 3 Water + Nicotinamide adenine dinucleotide → 2-Octaprenyl-3-methyl-5-hydroxy-6-methoxy-1,4-benzoquinol + 2 ADP + 3 proton + Nicotinamide adenine dinucleotide - reduced + 2 hydrogenphosphate  (cytoplasm)

19. 3-Dimethylubiquinonol 3-methyltransferase, EC 2.1.1.64
   2-Octaprenyl-3-methyl-5-hydroxy-6-methoxy-1,4-benzoquinol + S-Adenosyl-L-methionine → S-Adenosyl-L-homocysteine + proton + Ubiquinol-8  (cytoplasm)